Pentose phosphate pathway in Oleidesulfovibrio alaskensis G20
Subsystem of KBase model GCF_000012665.1, a genome-scale metabolic model of Oleidesulfovibrio alaskensis G20. It holds 8 reactions and 8 genes.
The model file names no subsystems; reactions are grouped by the subsystem or pathway that their identifiers have in BiGG, VMH, KEGG or MetaCyc, so a group may be only a fragment of its pathway.

- Glyceraldehyde3-phosphate + Sedoheptulose7-phosphate <=> D-fructose-6-phosphate + D-Erythrose4-phosphate in the cytosol. sedoheptulose-7-phosphate:D-glyceraldehyde-3-phosphate glyceronetransferase (EC 2.2.1.2), encoded by DDE_RS04845. KEGG R08575.
- Glyceraldehyde3-phosphate + Sedoheptulose7-phosphate <=> ribose-5-phosphate + D-Xylulose5-phosphate in the cytosol. Sedoheptulose-7-phosphate:D-glyceraldehyde-3-phosphate glycolaldehyde transferase (EC 2.2.1.1), encoded by DDE_RS12120. KEGG R01641.
- ribose-5-phosphate <=> D-Ribulose5-phosphate in the cytosol. D-ribose-5-phosphate aldose-ketose-isomerase (EC 5.3.1.6), encoded by DDE_RS09760. KEGG R01056.
- D-Ribulose5-phosphate <=> D-Xylulose5-phosphate in the cytosol. D-Ribulose-5-phosphate 3-epimerase (EC 5.1.3.1), encoded by DDE_RS12125. KEGG R01529.
- ATP + ribose-5-phosphate <=> AMP + H+ + PRPP in the cytosol. ATP:D-ribose-5-phosphate diphosphotransferase (EC 2.7.6.1), encoded by DDE_RS09795. KEGG R01049.
- NADP + beta-D-Glucose 6-phosphate <=> NADPH + H+ + 6-phospho-D-glucono-1-5-lactone in the cytosol. beta-D-Glucose-6-phosphate:NADP+ 1-oxoreductase (EC 1.1.1.49), encoded by DDE_RS15925. KEGG R02736.
- H2O + 6-phospho-D-glucono-1-5-lactone => H+ + 6-Phospho-D-gluconate in the cytosol. 6-Phospho-D-glucono-1,5-lactone lactonohydrolase (EC 3.1.1.31), encoded by DDE_RS05955. KEGG R02035.
- NADP + 6-Phospho-D-gluconate => NADPH + CO2 + D-Ribulose5-phosphate in the cytosol. 6-Phospho-D-gluconate:NADP+ 2-oxidoreductase (decarboxylating) (EC 1.1.1.351, 1.1.1.44), encoded by DDE_RS15920. KEGG R01528.